One subsystem of AGORA2 Escherichia coli KTE134, a genome-scale metabolic model of Escherichia coli KTE134, version 2.01: 21 reactions and 16 genes.

1. adenosylcobinamide amidohydrolase, EC 3.5.1.90
   adenosyl-cobyric acid + 1-Aminopropan-2-ol ⇌ Adenosyl cobinamide + Water  (cytosol)
   Genes: WP_001307158.1

2. Adenosyl cobinamide kinase, EC 2.7.1.156
   Adenosyl cobinamide + ATP → Adenosyl cobinamide phosphate + ADP + proton  (cytosol)
   Genes: A1YK_RS03290 or (A1YK_RS12085 or WP_000951845.1)

3. Adenosyl cobinamide phosphate guanyltransferase, EC 2.7.1.156
   Adenosyl cobinamide phosphate + GTP + proton → Adenosine-GDP-cobinamide + Diphosphate  (cytosol)
   Genes: 1182717.3.4567_35.peg

4. Adenosylcobalamin 5-phosphate synthase, EC 3.1.3.73
   Adenosine-GDP-cobinamide + N1-(alpha-D-ribosyl)-5,6-dimethylbenzimidazole → Adenosylcobalamin + GMP + proton  (cytosol)
   Genes: 1182717.3.4568_37.peg

5. cob(I)alamin adenosyltransferase, EC 2.5.1.17
   ATP + Cob(I)alamin + proton ⇌ Adenosylcobalamin + triphosphate(5-)  (cytosol)

6. Cobinamide adenyltransferase, EC 2.5.1.17
   ATP + Cobinamide + proton ⇌ Adenosyl cobinamide + triphosphate(5-)  (cytosol)
   Genes: A1YK_RS08565 or A1YK_RS05460

7. Adenosyl cobinamide kinase (GTP), EC 2.7.1.156
   Adenosyl cobinamide + GTP → Adenosyl cobinamide phosphate + GDP + proton  (cytosol)
   Genes: A1YK_RS03290 or (A1YK_RS12085 or WP_000951845.1)

8. adenosylcobinamide-phosphate synthase, EC 6.3.1.10
   adenosyl-cobyric acid + 1-Aminopropan-2-ol + ATP → Adenosyl cobinamide + ADP + proton + hydrogenphosphate  (cytosol)
   Genes: 1182717.3.3876.peg

9. adenosylcobinamide-phosphate synthase, EC 6.3.1.10
   adenosyl-cobyric acid + D-1-Aminopropan-2-ol O-phosphate + ATP → Adenosyl cobinamide phosphate + ADP + proton + hydrogenphosphate  (cytosol)
   Genes: 1182717.3.3876.peg

10. precorrin-4 C11-methyltransferase, EC 2.1.1.133
   S-Adenosyl-L-methionine + cobalt-precorrin 4 → S-Adenosyl-L-homocysteine + cobalt-precorrin 5 + proton  (cytosol)

11. S adenosyl L methionine precorrin 1 C methyltransferase
   S-Adenosyl-L-methionine + Precorrin 1 ⇌ S-Adenosyl-L-homocysteine + dihydrosirohydrochlorin  (cytosol)
   Genes: A1YK_RS19225

12. S adenosyl L methionine uroporphyrinogen III C methyltransferase
   S-Adenosyl-L-methionine + Uroporphyrinogen III ⇌ S-Adenosyl-L-homocysteine + proton + Precorrin 1  (cytosol)
   Genes: A1YK_RS19225

13. sirohydrochlorin dehydrogenase (NAD), EC 1.3.1.76, 2.1.1.107
   dihydrosirohydrochlorin + Nicotinamide adenine dinucleotide → proton + Nicotinamide adenine dinucleotide - reduced + sirohydrochlorin  (cytosol)
   Genes: 1182717.3.1164_1_2.peg or 1182717.3.1164_1_2.peg

14. sirohydrochlorin ferrochelatase, EC 2.1.1.107, 1.3.1.76, 4.99.1.4
   Fe2+ + sirohydrochlorin → 3 proton + Siroheme  (cytosol)
   Genes: A1YK_RS19225

15. precorrin-5 C1-methyltransferase, EC 2.1.1.-
   S-Adenosyl-L-methionine + cobalt-precorrin 5 + Water → Acetaldehyde + S-Adenosyl-L-homocysteine + cobalt-precorrin 6 + proton  (cytosol)

16. Oxygen Independent coproporphyrinogen-III oxidase, EC 1.3.99.22
   2 S-Adenosyl-L-methionine + Coproporphyrinogen III → 2 Carbon dioxide + 2 5-Deoxyadenosine + 2 L-methionine + Protoporphyrinogen IX  (cytosol)
   Genes: A1YK_RS21905

17. protoporphyrinogen oxidase (anaerobic), EC 1.3.3.4
   3 Fumarate + Protoporphyrinogen IX → Protoporphyrin + 3 Succinate  (cytosol)
   Genes: A1YK_RS21835

18. cob(II)yrinic acid a,c-diamide reductase, EC 1.16.8.1
   2 Cob(II)yrinate a,c diamide + Nicotinamide adenine dinucleotide - reduced → 2 Cob(I)yrinate a,c diamide + proton + Nicotinamide adenine dinucleotide  (cytosol)

19. cob(I)yrinic acid a,c-diamide adenosyltransferase, EC 2.5.1.17
   ATP + Cob(I)yrinate a,c diamide + proton → Adenosyl cobyrinate diamide + triphosphate(5-)  (cytosol)
   Genes: 1182717.3.3436_31.peg or 1182717.3.4103_29.peg

20. L threonine kinase, EC 2.7.1.177
   ATP + L-threonine → ADP + proton + L-Threonine O-3-phosphate  (cytosol)

21. alpha-ribazole 5-phosphate phosphatase, EC 3.1.3.-
   N1-(5-Phospho-alpha-D-ribosyl)-5,6-dimethylbenzimidazole + Water → hydrogenphosphate + N1-(alpha-D-ribosyl)-5,6-dimethylbenzimidazole  (cytosol)
   Genes: A1YK_RS08960

Subsystem: Vitamin B12 metabolism